Fluorobenzoate degradation - Acetobacter pasteurianus IFO 3283-22
KEGG pathway apq00364
Organism: Acetobacter pasteurianus IFO 3283-22 (Prokaryotes > Bacteria > Alphaproteobacteria > Acetobacter)
Derived from the reference map by orthology, which does not show that the pathway is active here.
Class: Metabolism > Xenobiotics biodegradation and metabolism

Reactions
  5-Fluoromuconolactone => 2-Maleylacetate. 5-Fluoromuconolactone + H2O <=> 2-Maleylacetate + Hydrofluoric acid (R08120, EC 3.1.1.45). Catalysed by carboxymethylenebutenolidase: APA22_17850.
  4-Fluoromuconolactone => 2-Maleylacetate. 4-Fluoromuconolactone + H2O <=> 2-Maleylacetate + Hydrofluoric acid (R08121, EC 3.1.1.45). Catalysed by carboxymethylenebutenolidase: APA22_17850.
